Peptidoglycan biosynthesis - Myxococcus sp. SDU36
KEGG pathway myk00550
Organism: Myxococcus sp. SDU36 (Prokaryotes > Bacteria > Myxococcota > Myxococcus)
The steps and any description are KEGG's general ones. This genome's genes are matched to them by orthology.
Only part of this genome's gene assignments is listed here.
Class: Metabolism > Glycan biosynthesis and metabolism

## Reactions
UDP-N-acetyl-alpha-D-glucosamine => UDP-N-acetyl-3-(1-carboxyvinyl)-D-glucosamine. Phosphoenolpyruvate + UDP-N-acetyl-alpha-D-glucosamine <=> UDP-N-acetyl-3-(1-carboxyvinyl)-D-glucosamine + Orthophosphate (R00660, EC 2.5.1.7). Catalysed by UDP-N-acetylglucosamine 1-carboxyvinyltransferase: murA (KGD87_14080).
UDPMurNAc(oyl-L-Ala-D-gamma-Glu-L-Lys-D-Ala-D-Ala) + di-trans,poly-cis-Undecaprenyl phosphate => MurAc(oyl-L-Ala-D-gamma-Glu-L-Lys-D-Ala-D-Ala)-diphospho-undecaprenol. UDPMurNAc(oyl-L-Ala-D-gamma-Glu-L-Lys-D-Ala-D-Ala) + di-trans,poly-cis-Undecaprenyl phosphate <=> UMP + MurAc(oyl-L-Ala-D-gamma-Glu-L-Lys-D-Ala-D-Ala)-diphospho-undecaprenol (R05629, EC 2.7.8.13). Catalysed by phospho-N-acetylmuramoyl-pentapeptide-transferase: mraY (KGD87_17240).
UDP-N-acetylmuramoyl-L-alanyl-D-glutamyl-6-carboxy-L-lysyl-D-alanyl-D-alanine + di-trans,poly-cis-Undecaprenyl phosphate => Undecaprenyl-diphospho-N-acetylmuramoyl-L-alanyl-D-glutamyl-meso-2,6-diaminopimeloyl-D-alanyl-D-alanine. UDP-N-acetylmuramoyl-L-alanyl-D-glutamyl-6-carboxy-L-lysyl-D-alanyl-D-alanine + di-trans,poly-cis-Undecaprenyl phosphate <=> UMP + Undecaprenyl-diphospho-N-acetylmuramoyl-L-alanyl-D-glutamyl-meso-2,6-diaminopimeloyl-D-alanyl-D-alanine (R05630, EC 2.7.8.13). Catalysed by phospho-N-acetylmuramoyl-pentapeptide-transferase: mraY.

## Other genes on the map
pbpC (KGD87_01220): penicillin-binding protein 1C [K05367; EC 2.4.99.28]
mrdA (KGD87_02340): penicillin-binding protein 2 [K05515; EC 3.4.16.4]
rodA (KGD87_02345): peptidoglycan glycosyltransferase [K05837; EC 2.4.99.28]
